One subsystem of F. saccharivorans DSM26062 (complicatedZ/CGP), a genome-scale metabolic model of an organism or community that the file does not name: 4 reactions and 6 genes.
The model file names no subsystems; reactions are grouped by the subsystem or pathway that their identifiers have in BiGG, VMH, KEGG or MetaCyc, so a group may be only a fragment of its pathway.

reaction | equation | compartment | EC | gene rule | PMID
glycerol:NAD+ 2-oxidoreductase | NAD + Glycerol <=> NADH + H+ + Glycerone | cytosol | 1.1.1.6 | HJPPFMEN_01513 | -
ATP:glycerol 3-phosphotransferase | ATP + Glycerol => ADP + H+ + Glycerol-3-phosphate | cytosol | 2.7.1.30 | HJPPFMEN_01447 or HJPPFMEN_01229 | -
Glycerol:NAD+ oxidoreductase | NAD + Glycerol <=> NADH + H+ + D-Glyceraldehyde | cytosol | 1.1.1.-, 1.1.1.1, 1.1.1.21 | HJPPFMEN_00405 or HJPPFMEN_01417 | -
D-Glyceraldehyde:NAD+ oxidoreductase | H2O + NAD + D-Glyceraldehyde => NADH + 2 H+ + Glycerate | cytosol | 1.2.1.3 | HJPPFMEN_00245 | -

Subsystem: Glycerolipid metabolism